AGORA2 Escherichia coli 55989: Pyrimidine catabolism
Organism: Escherichia coli 55989
16 reactions and 18 genes.

1. ATP:2-deoxy-5-hydroxymethylcytidine-5-diphosphate phosphotransferase
   2-Deoxy-5-hydroxymethylcytidine-5-diphosphate + ATP ⇌ 2-Deoxy-5-hydroxymethylcytidine-5-triphosphate + ADP  (cytosol)
   Genes: WP_000963837.1

2. Cytosine Deaminase, EC 3.5.4.1
   cytosine + Water + proton → Ammonium + uracil  (cytosol)
   Genes: EC55989_RS01770 or WP_001295686.1
   Rhea 20608; KEGG R00974; MetaNetX MNXR96927

3. Pyrimidine-Nucleoside Phosphorylase (Uracil), EC 2.4.2.2, 2.4.2.3
   hydrogenphosphate + Uridine ⇌ alpha-D-Ribose 1-phosphate + uracil  (cytosol)
   Genes: EC55989_RS21990 or WP_000045177.1
   Rhea 24391; KEGG R01876; MetaNetX MNXR103377

4. dCTP aminohydrolase (dUMP-forming)
   dCTP + 2 Water → dUMP + Ammonium + Diphosphate  (cytosol)
   Genes: EC55989_RS12335 or WP_000553555.1
   MetaNetX MNXR93919

5. 5-Nucleotidase (dUMP), EC 3.1.3.5, 3.1.3.89
   dUMP + Water → Deoxyuridine + hydrogenphosphate  (cytosol)
   Genes: EC55989_RS02505 or EC55989_RS15525
   Rhea 29358; KEGG R02102; MetaNetX MNXR102028

6. Dihydropyrimidinase (5, 6-Dihydrouracil), EC 3.5.2.2
   5,6-dihydrouracil + Water → N-carbamoyl-beta-alaninate + proton  (cytosol)
   Genes: EC55989_RS24035
   Rhea 16124; KEGG R02269; MetaNetX MNXR97432

7. Dihydropyrimidinase (Dihydrothymine), EC 3.5.2.2
   5,6-dihydrothymine + Water → 3-Ureidoisobutyrate + proton  (cytosol)
   Genes: EC55989_RS24035
   MetaNetX MNXR97433

8. DUTP Diphosphatase, EC 3.6.1.-, 3.6.1.23, 3.6.1.9
   dUTP + Water → dUMP + proton + Diphosphate  (cytosol)
   Genes: (WP_000976070.1 or EC55989_RS20955) or (WP_001305111.1 or WP_000892317.1 or EC55989_RS17805)
   Rhea 10251; KEGG R02100; MetaNetX MNXR97822

9. 5-Methylcytosine aminohydrolase, EC 3.5.4.1
   5-Methylcytosine + Water + proton → Ammonium + Thymine  (cytosol)
   Genes: EC55989_RS01770 or WP_001295686.1
   MetaNetX MNXR83288

10. Thymidine Phosphorylase, EC 2.4.2.2, 2.4.2.4
   hydrogenphosphate + Thymidine ⇌ 2-Deoxy-D-ribose 1-phosphate + Thymine  (cytosol)
   Genes: WP_000477808.1 or EC55989_RS25670
   KEGG R01570; MetaNetX MNXR104887

11. 5-Nucleotidase (UMP), EC 3.1.3.5
   Water + UMP → hydrogenphosphate + Uridine  (cytosol)
   Genes: EC55989_RS02505
   Rhea 29362; KEGG R00963; MetaNetX MNXR102032

12. 5-Nucleotidase (dCMP), EC 3.1.3.5, 3.1.3.89
   dCMP + Water → Deoxycytidine + hydrogenphosphate  (cytosol)
   Genes: EC55989_RS02505
   Rhea 29366; KEGG R01664; MetaNetX MNXR102033

13. Deoxycytidine Deaminase, EC 3.5.4.5
   Deoxycytidine + Water + proton → Deoxyuridine + Ammonium  (cytosol)
   Genes: (WP_000553555.1 or EC55989_RS12335) or EC55989_RS02750
   Rhea 13436; KEGG R02485; MetaNetX MNXR97207

14. 5-Nucleotidase (CMP), EC 3.1.3.5, 3.1.3.91
   CMP + Water → Cytidine + hydrogenphosphate  (cytosol)
   Genes: EC55989_RS02505
   Rhea 29370; KEGG R00511; MetaNetX MNXR102034

15. Cytidine Deaminase, EC 3.5.4.5
   Cytidine + Water + proton → Ammonium + Uridine  (cytosol)
   Genes: (WP_000553555.1 or EC55989_RS12335) or EC55989_RS02750
   Rhea 16072; KEGG R01878; MetaNetX MNXR97039

16. 5-Nucleotidase (dTMP), EC 3.1.3.35, 3.1.3.5, 3.1.3.89
   dTMP + Water → hydrogenphosphate + Thymidine  (cytosol)
   Genes: EC55989_RS02505
   Rhea 11083; KEGG R01569; MetaNetX MNXR102035

Genes: WP_000963837.1, EC55989_RS01770, WP_001295686.1, WP_000553555.1, EC55989_RS12335, EC55989_RS02750, EC55989_RS24035, WP_000976070.1, EC55989_RS20955, WP_001305111.1, WP_000892317.1, EC55989_RS17805, EC55989_RS02505, EC55989_RS15525, EC55989_RS21990, WP_000045177.1, WP_000477808.1, EC55989_RS25670